Shigella dysenteriae M131649 (ModelSEED/ProjectNotebooks): Methane metabolism
Organism: Shigella dysenteriae M131649
3 reactions and 8 genes.
The model file names no subsystems; reactions are grouped by the subsystem or pathway that their identifiers have in BiGG, VMH, KEGG or MetaCyc, so a group may be only a fragment of its pathway.

- D-fructose-1,6-bisphosphate ⇌ Glyceraldehyde3-phosphate + Glycerone-phosphate in the cytosol. D-Fructose-1,6-bisphosphate D-glyceraldehyde-3-phosphate-lyase (EC 4.1.2.13), encoded by peg_3396 or peg_3966.
- ATP + D-fructose-6-phosphate ⇌ D-fructose-1,6-bisphosphate + ADP in the cytosol. ATP:D-fructose-6-phosphate 1-phosphotransferase (EC 2.7.1.11), encoded by peg_3977 or peg_5281.
- H2O + D-fructose-1,6-bisphosphate → H+ + Phosphate + D-fructose-6-phosphate in the cytosol. D-Fructose-1,6-bisphosphate 1-phosphohydrolase (EC 3.1.3.11), encoded by peg_4795 or peg_3408 or peg_3409 or peg_1307.

Genes: peg_3396, peg_3966, peg_3977, peg_5281, peg_4795, peg_3408, peg_3409, peg_1307